AGORA2 Escherichia coli P0299438 2: Terpenoid backbone biosynthesis
Organism: Escherichia coli P0299438 2
16 reactions and 9 genes.

1. 1-deoxy-D-xylulose 5-phosphate synthase, EC 4.1.3.37
   Glyceraldehyde 3-phosphate + H+ + Pyruvate => CO2 + 1-deoxy-D-xylulose 5-phosphate  (cytosol)
   Genes: 1116152.3.1236.peg
   MetaNetX MNXR55306

2. 1-deoxy-D-xylulose reductoisomerase, reversible, EC 1.1.1.267
   1-deoxy-D-xylulose 5-phosphate + H+ + NADPH <=> 2-C-methyl-D-erythritol 4-phosphate + NADP+  (cytosol)
   Genes: ECP02994382_RS24170
   MetaNetX MNXR1818

3. 2-C-methyl-D-erythritol 4-phosphate cytidylyltransferase, EC 2.7.7.60
   2-C-methyl-D-erythritol 4-phosphate + CTP + H+ => 4-(cytidine 5-diphospho)-2-C-methyl-D-erythritol + Diphosphate  (cytosol)
   Genes: ECP02994382_RS14515
   MetaNetX MNXR69431

4. 4-(cytidine 5-diphospho)-2-C-methyl-D-erythritol kinase, EC 2.7.1.148
   4-(cytidine 5-diphospho)-2-C-methyl-D-erythritol + ATP => 2-phospho-4-(cytidine 5-diphospho)-2-C-methyl-D-erythritol + ADP + H+  (cytosol)
   Genes: ECP02994382_RS05060
   MetaNetX MNXR1102

5. 2-C-methyl-D-erythritol 2,4-cyclodiphosphate synthase, EC 4.6.1.12
   2-phospho-4-(cytidine 5-diphospho)-2-C-methyl-D-erythritol => 2-C-methyl-D-erythritol 2,4-cyclodiphosphate + CMP  (cytosol)
   Genes: ECP02994382_RS14510
   MetaNetX MNXR3474

6. 2C-methyl-D-erythritol 2,4 cyclodiphosphate dehydratase, EC 1.17.7.1
   2-C-methyl-D-erythritol 2,4-cyclodiphosphate + NADH => 1-hydroxy-2-methyl-2-(E)-butenyl 4-diphosphate + H2O + NAD+  (cytosol)
   Genes: ECP02994382_RS13105
   MetaNetX MNXR55700

7. 1-hydroxy-2-methyl-2-(E)-butenyl 4-diphosphate reductase (dmpp), EC 1.17.1.2
   1-hydroxy-2-methyl-2-(E)-butenyl 4-diphosphate + H+ + NADH => Dimethylallyl diphosphate + H2O + NAD+  (cytosol)
   Genes: ECP02994382_RS23430
   MetaNetX MNXR68731

8. 4-hydroxy-3-methylbut-2-enyl diphosphate reductase (NADP), reversible, EC 1.17.1.2
   1-hydroxy-2-methyl-2-(E)-butenyl 4-diphosphate + H+ + NADPH <=> Dimethylallyl diphosphate + H2O + NADP+  (cytosol)
   Genes: ECP02994382_RS23430
   MetaNetX MNXR71767

9. 1-hydroxy-2-methyl-2-(E)-butenyl 4-diphosphate reductase (ipdp), EC 1.17.1.2
   1-hydroxy-2-methyl-2-(E)-butenyl 4-diphosphate + H+ + NADH => H2O + Isopentenyl diphosphate + NAD+  (cytosol)
   Genes: ECP02994382_RS23430
   MetaNetX MNXR55660

10. geranylgeranyltranstransferase, EC 2.5.1.81
   2-trans,6-trans,10-trans-geranylgeranyl diphosphate(3-) + Isopentenyl diphosphate => all-trans-Pentaprenyl diphosphate + Diphosphate  (cytosol)
   Genes: ECP02994382_RS16690
   MetaNetX MNXR71442

11. trans-pentaprenyltranstransferase, EC 2.5.1.90
   Isopentenyl diphosphate + all-trans-Pentaprenyl diphosphate => all-trans-Hexaprenyl diphosphate + Diphosphate  (cytosol)
   Genes: ECP02994382_RS16690
   MetaNetX MNXR74519

12. trans-hexaprenyltranstransferase, EC 2.5.1.30
   all-trans-Hexaprenyl diphosphate + Isopentenyl diphosphate => all-trans-Heptaprenyl diphosphate + Diphosphate  (cytosol)
   Genes: ECP02994382_RS16690
   MetaNetX MNXR69238

13. all-trans-Heptaprenyltransferase, EC 2.5.1.90
   all-trans-Heptaprenyl diphosphate + Isopentenyl diphosphate => all-trans-Octaprenyl diphosphate + Diphosphate  (cytosol)
   Genes: ECP02994382_RS16690
   MetaNetX MNXR74518

14. prenyl transferase, EC 2.5.1.30
   Farnesyl diphosphate + 4 Isopentenyl diphosphate => all-trans-Heptaprenyl diphosphate + 4 Diphosphate  (cytosol)

15. isopentenyl-diphosphateNAD(P)+ oxidoreductase, EC 1.17.1.2
   1-hydroxy-2-methyl-2-(E)-butenyl 4-diphosphate + H+ + NADPH => H2O + Isopentenyl diphosphate + NADP+  (cytosol)
   Genes: ECP02994382_RS23430
   MetaNetX MNXR57060

16. solanesyl-diphosphate:4-hydroxybenzoate nonaprenyltransferase
   4-hydroxybenzoate + all-trans-Nonaprenyl diphosphate; solanesyl diphosphate <=> Nonaprenyl-4-hydroxybenzoate + Diphosphate  (cytosol)
   Genes: ECP02994382_RS21480

Genes: ECP02994382_RS05060, ECP02994382_RS23430, ECP02994382_RS24170, 1116152.3.1236.peg, ECP02994382_RS16690, ECP02994382_RS13105, ECP02994382_RS14510, ECP02994382_RS14515, ECP02994382_RS21480